Pyruvate metabolism in Lactobacillus delbrueckii
Subsystem of Lactobacillus_delbrueckii_subsp__bulgaricus_ATCC_11842_SEED_model (Waschina/gapseqEval), a genome-scale metabolic model of Lactobacillus delbrueckii. It holds 7 reactions and 16 genes.
The model file names no subsystems; reactions are grouped by the subsystem or pathway that their identifiers have in BiGG, VMH, KEGG or MetaCyc, so a group may be only a fragment of its pathway.

reaction | equation | compartment | EC | gene rule | PMID
Lactate ferricytochrome c 2 oxidoreductase | 2 Cytochrome c3+ + D-Lactate <-> Pyruvate + 2 H+ + 2 Cytochrome c2+ | cytosol_0 | 1.1.2.4 | fig|390333.7.peg.87 or fig|390333.7.peg.1771 or fig|390333.7.peg.913 | -
Pyruvate:oxygen 2-oxidoreductase (phosphorylating) | O2 + Phosphate + Pyruvate + H+ -> CO2 + H2O2 + Acetylphosphate | cytosol_0 | 1.2.3.3 | fig|390333.7.peg.1402 or fig|390333.7.peg.1404 or fig|390333.7.peg.1403 or fig|390333.7.peg.1938 | -
ATP:pyruvate,water phosphotransferase | H2O + ATP + Pyruvate -> Phosphate + AMP + Phosphoenolpyruvate + 3 H+ | cytosol_0 | 2.7.9.2 | fig|390333.7.peg.1407 or fig|390333.7.peg.1410 or fig|390333.7.peg.1408 or fig|390333.7.peg.1411 or fig|390333.7.peg.1409 | -
phosphate oxaloacetate carboxy lyase adding phosphatephosphoenolpyruvate forming | Phosphate + Oxaloacetate + H+ <-> H2O + CO2 + Phosphoenolpyruvate | cytosol_0 | 4.1.1.31 | fig|390333.7.peg.450 | -
Lactate NAD plus oxidoreductase | NAD + D-Lactate <-> NADH + Pyruvate + H+ | cytosol_0 | 1.1.1.28 | (fig|390333.7.peg.913 or fig|390333.7.peg.1771 or fig|390333.7.peg.87) or (fig|390333.7.peg.913 or fig|390333.7.peg.87 or fig|390333.7.peg.1771) | -
(S)-Lactate:ferricytochrome-c 2-oxidoreductase | 2 Cytochrome c3+ + L-Lactate <-> Pyruvate + 2 H+ + 2 Cytochrome c2+ | cytosol_0 | 1.1.2.3 | fig|390333.7.peg.103 or fig|390333.7.peg.80 | -
oxaloacetate carboxy lyase pyruvate forming | Oxaloacetate + H+ -> CO2 + Pyruvate | cytosol_0 | 1.1.1.38, 1.1.1.40, 4.1.1.112 | fig|390333.7.peg.901 | -

Genes: fig|390333.7.peg.1402, fig|390333.7.peg.1404, fig|390333.7.peg.1403, fig|390333.7.peg.1938, fig|390333.7.peg.87, fig|390333.7.peg.1771, fig|390333.7.peg.913, fig|390333.7.peg.1407, fig|390333.7.peg.1410, fig|390333.7.peg.1408, fig|390333.7.peg.1411, fig|390333.7.peg.1409, fig|390333.7.peg.450, fig|390333.7.peg.901, fig|390333.7.peg.103, fig|390333.7.peg.80